1496.2547.PATRIC.KEGGprot.bhi (csbl/cdifficile_diet_interactions): Histidine metabolism
Organism: an organism or community that the file does not name
14 reactions and 21 genes.
The model file names no subsystems; reactions are grouped by the subsystem or pathway that their identifiers have in BiGG, VMH, KEGG or MetaCyc, so a group may be only a fragment of its pathway.
Gene identifiers with a prefix, such as tpk:JO40_03860, appear to be sequence matches in KEGG and can belong to other species.

- H2O + 4-Imidazolone-5-propanoate => N-Formimino-L-glutamate in the cytosol. 4-imidazolone-5-propanoate amidohydrolase (EC 3.5.2.7), encoded by tpk:JO40_03860 or abi:Aboo_1291.
- 5-Formiminotetrahydrofolate + L-Glutamate <=> Tetrahydrofolate + N-Formimino-L-glutamate in the cytosol. 5-Formiminotetrahydrofolate:L-glutamate N-formiminotransferase (EC 2.1.2.5), encoded by bbau:AEM51_01765.
- Imidazole acetaldehyde + H2O + NAD <=> 4-Imidazoleacetate + NADH + 2 H+ in the cytosol. Imidazole acetaldehyde:NAD+ oxidoreductase (EC 1.2.1.3), encoded by cdc:CD196_2070.
- ATP + PRPP => PPi + H+ + Phosphoribosyl-ATP in the cytosol. Phosphoribosyladenosine Triphosphate:Pyrophosphate Phosphoribosyltransferase (EC 2.4.2.17), encoded by cdf:CD630_15480 or cdc:CD196_1419.
- Phosphoribosyl-ATP + H2O => Phosphoribosyl-AMP + PPi + 2 H+ in the cytosol. Phosphoribosyl-Atp Pyrophosphatase (EC 3.6.1.31), encoded by cdc:CD196_1426.
- H2O + Phosphoribosyl-AMP <=> phosphoribosylformiminoaicar-phosphate in the cytosol. 1-(5-phospho-D-ribosyl)-AMP 1,6-hydrolase (EC 3.5.4.19), encoded by cdc:CD196_1426.
- phosphoribosylformiminoaicar-phosphate <=> phosphoribulosylformimino-AICAR-phosphate in the cytosol. 1-(5-Phosphoribosyl)-5-[(5-Phosphoribosylamino)Methylideneamino]Imidazole-4-Carboxamide Ketol-Isomerase (EC 5.3.1.16), encoded by cdc:CD196_1424.
- phosphoribulosylformimino-AICAR-phosphate + L-Glutamine => L-Glutamate + H+ + D-erythro-imidazol-glycerol-phosphate + AICAR in the cytosol. GLUTAMIDOTRANS-RXN (EC 2.4.2.-, 4.1.3.-, 4.3.2.10), encoded by cdc:CD196_1423 or cdc:CD196_1425.
- imidazole acetol-phosphate + L-Glutamate <=> 2-Oxoglutarate + L-histidinol-phosphate in the cytosol. 5-Amino-2-oxopentanoate:2-oxoglutarate aminotransferase (EC 2.6.1.9), encoded by tep:TepRe1_2041 or cdf:CD630_15490 or cdc:CD196_2064.
- L-histidinol-phosphate + H2O => L-Histidinol + Phosphate in the cytosol. HISTIDPHOS-RXN (EC 3.1.3.15), encoded by cdc:CD196_0683 or pste:PSTEL_21570 or cdc:CD196_2054 or cdc:CD196_0950 or meku:HUW50_06775 or ert:EUR_24750.
- NAD + L-Histidinol <=> NADH + H+ + L-Histidinal in the cytosol. Histidinol dehydrogenase (EC 1.1.1.23), encoded by cdf:CD630_15820.
- L-Histidinal + H2O + NAD <=> L-Histidine + NADH + 2 H+ in the cytosol. Histidinal dehydrogenase (EC 1.1.1.23), encoded by cdf:CD630_15820.
- D-erythro-imidazol-glycerol-phosphate => H2O + imidazole acetol-phosphate in the cytosol. D-erythro-1-(Imidazol-4-yl)glycerol 3-phosphate hydro-lyase (EC 4.2.1.19), encoded by cdc:CD196_1422.
- 4-Imidazolone-5-propanoate <=> Urocanate + H2O in the cytosol. 4,5-Dihydro-4-oxo-5-imidazolepropanoate hydro-lyase (EC 4.2.1.49), no gene assigned.

Genes: tpk:JO40_03860, abi:Aboo_1291, cdc:CD196_2070, cdc:CD196_0683, pste:PSTEL_21570, cdc:CD196_2054, cdc:CD196_0950, meku:HUW50_06775, ert:EUR_24750, tep:TepRe1_2041, cdf:CD630_15490, cdc:CD196_2064, cdc:CD196_1422, cdc:CD196_1423, cdc:CD196_1425, cdc:CD196_1426, cdf:CD630_15480, cdc:CD196_1419, cdf:CD630_15820, cdc:CD196_1424, bbau:AEM51_01765